Path2Models BMID000000142381: Zeatin biosynthesis
Organism: Rhizobium tropici CIAT 899
1 reaction and 1 gene.
The model assigns no subsystems; reactions are grouped by the KEGG pathway of their KEGG reaction, so a group may be only a fragment of its pathway. Arrows are two-way because the pipeline did not curate directions.

- Dimethylallyl diphosphate + polynucleotide <=> diphosphate(3-) + tRNA containing 6-isopentenyladenosine in the intracellular. delta2-isopentenyl-diphosphate:tRNA isopentenyltransferase (EC 2.5.1.75, 2.5.1.8), encoded by RTCIAT899_CH11030.